Pathway: Purine metabolism - Serratia marcescens subsp. marcescens Db11
KEGG pathway smac00230
Organism: Serratia marcescens subsp. marcescens Db11 (Prokaryotes > Bacteria > Enterobacteria > Serratia)
Projected from a reference pathway through KEGG orthologs, so not all of it need apply to this organism.
Class: Metabolism > Nucleotide metabolism

## De novo purine biosynthesis, PRPP + glutamine => IMP (module M00048, complete in this genome)
1) 5-Phospho-alpha-D-ribose 1-diphosphate + L-Glutamine => 5-Phosphoribosylamine. 5-Phosphoribosylamine + Diphosphate + L-Glutamate <=> L-Glutamine + 5-Phospho-alpha-D-ribose 1-diphosphate + H2O (R01072, EC 2.4.2.14). Catalysed by amidophosphoribosyltransferase: purF (SMDB11_2728).
2) 5-Phosphoribosylamine => 5'-Phosphoribosylglycinamide. ATP + 5-Phosphoribosylamine + Glycine <=> ADP + Orthophosphate + 5'-Phosphoribosylglycinamide (R04144, EC 6.3.4.13). Catalysed by phosphoribosylamine---glycine ligase: purD (SMDB11_4396).
3) 5'-Phosphoribosylglycinamide => 5'-Phosphoribosyl-N-formylglycinamide. 10-Formyltetrahydrofolate + 5'-Phosphoribosylglycinamide <=> Tetrahydrofolate + 5'-Phosphoribosyl-N-formylglycinamide (R04325, EC 2.1.2.2). Catalysed by phosphoribosylglycinamide formyltransferase 1: purN (SMDB11_2926). Alternatively: Formate + ATP + 5'-Phosphoribosylglycinamide <=> ADP + Orthophosphate + 5'-Phosphoribosyl-N-formylglycinamide (R06974, EC 6.3.1.21). Catalysed by phosphoribosylglycinamide formyltransferase 2: purT (SMDB11_2079).
4) 5'-Phosphoribosyl-N-formylglycinamide => 2-(Formamido)-N1-(5'-phosphoribosyl)acetamidine. ATP + 5'-Phosphoribosyl-N-formylglycinamide + L-Glutamine + H2O <=> ADP + Orthophosphate + 2-(Formamido)-N1-(5'-phosphoribosyl)acetamidine + L-Glutamate (R04463, EC 6.3.5.3). Catalysed by phosphoribosylformylglycinamidine synthase: purL (SMDB11_3042).
5) 2-(Formamido)-N1-(5'-phosphoribosyl)acetamidine => Aminoimidazole ribotide. ATP + 2-(Formamido)-N1-(5'-phosphoribosyl)acetamidine <=> ADP + Orthophosphate + Aminoimidazole ribotide (R04208, EC 6.3.3.1). Catalysed by phosphoribosylformylglycinamidine cyclo-ligase: purM (SMDB11_2925).
6) Aminoimidazole ribotide => 5-Carboxyamino-1-(5-phospho-D-ribosyl)imidazole. ATP + Aminoimidazole ribotide + HCO3- <=> ADP + Orthophosphate + 5-Carboxyamino-1-(5-phospho-D-ribosyl)imidazole (R07404, EC 6.3.4.18). Catalysed by 5-(carboxyamino)imidazole ribonucleotide synthase: purK (SMDB11_0407).
7) 5-Carboxyamino-1-(5-phospho-D-ribosyl)imidazole <=> 1-(5-Phospho-D-ribosyl)-5-amino-4-imidazolecarboxylate (R07405, EC 5.4.99.18). Catalysed by 5-(carboxyamino)imidazole ribonucleotide mutase: purE (SMDB11_0408).
8) 1-(5-Phospho-D-ribosyl)-5-amino-4-imidazolecarboxylate <=> 1-(5'-Phosphoribosyl)-5-amino-4-(N-succinocarboxamide)-imidazole. ATP + 1-(5-Phospho-D-ribosyl)-5-amino-4-imidazolecarboxylate + L-Aspartate <=> ADP + Orthophosphate + 1-(5'-Phosphoribosyl)-5-amino-4-(N-succinocarboxamide)-imidazole (R04591, EC 6.3.2.6). Catalysed by phosphoribosylaminoimidazole-succinocarboxamide synthase: purC (SMDB11_2902).
9) 1-(5'-Phosphoribosyl)-5-amino-4-(N-succinocarboxamide)-imidazole <=> 1-(5'-Phosphoribosyl)-5-amino-4-imidazolecarboxamide. 1-(5'-Phosphoribosyl)-5-amino-4-(N-succinocarboxamide)-imidazole <=> Fumarate + 1-(5'-Phosphoribosyl)-5-amino-4-imidazolecarboxamide (R04559, EC 4.3.2.2). Catalysed by adenylosuccinate lyase: purB (SMDB11_1303).
10) 1-(5'-Phosphoribosyl)-5-amino-4-imidazolecarboxamide => 1-(5'-Phosphoribosyl)-5-formamido-4-imidazolecarboxamide. 10-Formyltetrahydrofolate + 1-(5'-Phosphoribosyl)-5-amino-4-imidazolecarboxamide <=> Tetrahydrofolate + 1-(5'-Phosphoribosyl)-5-formamido-4-imidazolecarboxamide (R04560, EC 2.1.2.3). Catalysed by phosphoribosylaminoimidazolecarboxamide formyltransferase / IMP cyclohydrolase: purH (SMDB11_4397).
11) 1-(5'-Phosphoribosyl)-5-formamido-4-imidazolecarboxamide <=> IMP. IMP + H2O <=> 1-(5'-Phosphoribosyl)-5-formamido-4-imidazolecarboxamide (R01127, EC 3.5.4.10). Catalysed by phosphoribosylaminoimidazolecarboxamide formyltransferase / IMP cyclohydrolase: purH.

## Guanine ribonucleotide biosynthesis, IMP => GDP,GTP (module M00050, complete in this genome)
1) IMP => Xanthosine 5'-phosphate. IMP + NAD+ + H2O <=> Xanthosine 5'-phosphate + NADH + H+ (R01130, EC 1.1.1.205). Catalysed by IMP dehydrogenase: guaB (SMDB11_2991).
2) Xanthosine 5'-phosphate => GMP. ATP + Xanthosine 5'-phosphate + Ammonia <=> AMP + Diphosphate + GMP (R01230, EC 6.3.5.2). Catalysed by GMP synthase (glutamine-hydrolysing): SMDB11_1810, guaA (SMDB11_2990), SMDB11_3552. Alternatively: ATP + Xanthosine 5'-phosphate + L-Glutamine + H2O <=> AMP + Diphosphate + GMP + L-Glutamate (R01231, EC 6.3.5.2). Catalysed by GMP synthase (glutamine-hydrolysing): SMDB11_1810, guaA, SMDB11_3552.
3) GMP <=> GDP. ATP + GMP <=> ADP + GDP (R00332, EC 2.7.4.8). Catalysed by guanylate kinase: gmk (SMDB11_4079).
4) GDP <=> GTP. ATP + GDP <=> ADP + GTP (R00330, EC 2.7.4.6). Catalysed by nucleoside-diphosphate kinase: ndk (SMDB11_3008).

## Adenine ribonucleotide biosynthesis, IMP => ADP,ATP (module M00049, complete in this genome)
1) IMP => N6-(1,2-Dicarboxyethyl)-AMP. GTP + IMP + L-Aspartate <=> GDP + Orthophosphate + N6-(1,2-Dicarboxyethyl)-AMP (R01135, EC 6.3.4.4). Catalysed by adenylosuccinate synthase: purA (SMDB11_4487).
2) N6-(1,2-Dicarboxyethyl)-AMP => AMP. N6-(1,2-Dicarboxyethyl)-AMP <=> Fumarate + AMP (R01083, EC 4.3.2.2). Catalysed by adenylosuccinate lyase: purB.
3) AMP <=> ADP. ATP + AMP <=> 2 ADP (R00127, EC 2.7.4.3). Catalysed by adenylate kinase: adk (SMDB11_0382).
4) ADP <=> ATP. ATP + NDP <=> ADP + Nucleoside triphosphate (R00331, EC 2.7.4.6). Catalysed by nucleoside-diphosphate kinase: ndk.

## Deoxyribonucleotide biosynthesis, ADP/GDP/CDP/UDP => dATP/dGTP/dCTP/dUTP (module M00053, complete in this genome)
1) ADP => dADP. dADP + Thioredoxin disulfide + H2O <=> Thioredoxin + ADP (R02017, EC 1.17.4.1). Catalysed by ribonucleoside-diphosphate reductase alpha chain: nrdA (SMDB11_2667), nrdE (SMDB11_3113); ribonucleoside-diphosphate reductase beta chain: nrdB (SMDB11_2668), nrdF (SMDB11_3114).
2) dADP <=> dATP. ATP + dADP <=> ADP + dATP (R01137, EC 2.7.4.6). Catalysed by nucleoside-diphosphate kinase: ndk.
3) New starting compound: GDP => dGDP. dGDP + Thioredoxin disulfide + H2O <=> GDP + Thioredoxin (R02019, EC 1.17.4.1). Catalysed by ribonucleoside-diphosphate reductase alpha chain: nrdA, nrdE; ribonucleoside-diphosphate reductase beta chain: nrdB, nrdF.
4) dGDP <=> dGTP. ATP + dGDP <=> ADP + dGTP (R01857, EC 2.7.4.6). Catalysed by nucleoside-diphosphate kinase: ndk.
5) New starting compound: CDP => dCDP. dCDP + Thioredoxin disulfide + H2O <=> Thioredoxin + CDP (R02024, EC 1.17.4.1). Catalysed by ribonucleoside-diphosphate reductase alpha chain: nrdA, nrdE; ribonucleoside-diphosphate reductase beta chain: nrdB, nrdF.
6) dCDP => dCTP. ATP + dCDP <=> ADP + dCTP (R02326, EC 2.7.4.6). Catalysed by nucleoside-diphosphate kinase: ndk.
7) New starting compound: UDP => dUDP. dUDP + Thioredoxin disulfide + H2O <=> Thioredoxin + UDP (R02018, EC 1.17.4.1). Catalysed by ribonucleoside-diphosphate reductase alpha chain: nrdA, nrdE; ribonucleoside-diphosphate reductase beta chain: nrdB, nrdF.
8) dUDP => dUTP. ATP + dUDP <=> ADP + dUTP (R02331, EC 2.7.4.6). Catalysed by nucleoside-diphosphate kinase: ndk.

## Adenine ribonucleotide degradation, AMP => Urate (module M00958, partly present)
1) AMP => IMP. Reaction R00181. No gene is listed for this step.
2) IMP => Inosine. IMP + H2O <=> Inosine + Orthophosphate (R01126, EC 3.1.3.5, 3.1.3.-). Catalysed by 5'-nucleotidase: nagD (SMDB11_0469); 5'/3'-nucleotidase: surE (SMDB11_0139); 5'-nucleotidase / UDP-sugar diphosphatase: ushA (SMDB11_0391); GMP/IMP 5'-nucleotidase: SMDB11_3860.
3) From the substrate of step 1: AMP => Adenosine. AMP + H2O <=> Adenosine + Orthophosphate (R00183, EC 3.1.3.5). Catalysed by 5'-nucleotidase: nagD; 5'/3'-nucleotidase: surE; 5'-nucleotidase / UDP-sugar diphosphatase: ushA.
4) Adenosine => Inosine. Adenosine + H2O <=> Inosine + Ammonia (R01560, EC 3.5.4.4). Catalysed by adenosine deaminase: add (SMDB11_1522); purine-nucleoside/S-methyl-5'-thioadenosine phosphorylase / adenosine deaminase: SMDB11_0185.
5) Inosine <=> Hypoxanthine. Inosine + Orthophosphate <=> Hypoxanthine + alpha-D-Ribose 1-phosphate (R01863, EC 2.4.2.1). Catalysed by purine-nucleoside phosphorylase: xapA (SMDB11_3494); purine-nucleoside phosphorylase: deoD (SMDB11_4743); purine-nucleoside/S-methyl-5'-thioadenosine phosphorylase / adenosine deaminase: SMDB11_0185; purine/pyrimidine-nucleoside phosphorylase: SMDB11_0293.
6) Hypoxanthine => Xanthine. Reaction R01768 or R01769. No gene is listed for this step.
7) Xanthine => Urate. Reaction R02103 or R02107. No gene is listed for this step.

## Guanine ribonucleotide degradation, GMP => Urate (module M00959, partly present)
1) GMP => Guanosine. GMP + H2O <=> Guanosine + Orthophosphate (R01227, EC 3.1.3.5, 3.1.3.-). Catalysed by 5'-nucleotidase: nagD; 5'/3'-nucleotidase: surE; 5'-nucleotidase / UDP-sugar diphosphatase: ushA; GMP/IMP 5'-nucleotidase: SMDB11_3860.
2) Guanosine <=> Guanine. Guanosine + Orthophosphate <=> Guanine + alpha-D-Ribose 1-phosphate (R02147, EC 2.4.2.1). Catalysed by purine-nucleoside phosphorylase: xapA; purine-nucleoside phosphorylase: deoD; purine-nucleoside/S-methyl-5'-thioadenosine phosphorylase / adenosine deaminase: SMDB11_0185; purine/pyrimidine-nucleoside phosphorylase: SMDB11_0293.
3) Guanine => Xanthine. Guanine + H2O <=> Xanthine + Ammonia (R01676, EC 3.5.4.3). Catalysed by guanine deaminase: guaD (SMDB11_1564).
4) Xanthine => Urate. Reaction R02103 or R02107. No gene is listed for this step.

## Further reactions
D-Ribose 5-phosphate => 5-Phospho-alpha-D-ribose 1-diphosphate. ATP + D-Ribose 5-phosphate <=> AMP + 5-Phospho-alpha-D-ribose 1-diphosphate (R01049, EC 2.7.6.1). Catalysed by ribose-phosphate pyrophosphokinase: prsA (SMDB11_1262).
1-(5'-Phosphoribosyl)-5-amino-4-imidazolecarboxamide <=> 5-Amino-4-imidazolecarboxyamide. 1-(5'-Phosphoribosyl)-5-amino-4-imidazolecarboxamide + Diphosphate <=> 5-Amino-4-imidazolecarboxyamide + 5-Phospho-alpha-D-ribose 1-diphosphate (R04378, EC 2.4.2.7). Catalysed by adenine phosphoribosyltransferase: apt (SMDB11_0377).
AMP => Adenine. AMP + H2O <=> Adenine + D-Ribose 5-phosphate (R00182, EC 3.2.2.4). Catalysed by AMP nucleosidase: amn (SMDB11_2397); pyrimidine/purine-5'-nucleotide nucleosidase: SMDB11_3192.
Hypoxanthine => IMP. IMP + Diphosphate <=> Hypoxanthine + 5-Phospho-alpha-D-ribose 1-diphosphate (R01132, EC 2.4.2.8). Catalysed by hypoxanthine phosphoribosyltransferase: hpt (SMDB11_3410).
Adenine <=> Deoxyadenosine. Deoxyadenosine + Orthophosphate <=> Adenine + 2-Deoxy-D-ribose 1-phosphate (R02557, EC 2.4.2.1). Catalysed by purine-nucleoside phosphorylase: xapA; purine-nucleoside phosphorylase: deoD.
dAMP <=> dADP. ATP + dAMP <=> ADP + dADP (R01547, EC 2.7.4.3). Catalysed by adenylate kinase: adk.
dAMP <=> Deoxyadenosine. dAMP + H2O <=> Deoxyadenosine + Orthophosphate (R02088, EC 3.1.3.5, 3.1.3.89). Catalysed by 5'-nucleotidase: nagD; 5'/3'-nucleotidase: surE; 5'-nucleotidase: SMDB11_2632; 5'-deoxynucleotidase: SMDB11_2703; 5'-nucleotidase / UDP-sugar diphosphatase: ushA.
Deoxyadenosine => Deoxyinosine. Deoxyadenosine + H2O <=> Deoxyinosine + Ammonia (R02556, EC 3.5.4.4). Catalysed by adenosine deaminase: add.
Deoxyinosine <=> Hypoxanthine. Deoxyinosine + Orthophosphate <=> Hypoxanthine + 2-Deoxy-D-ribose 1-phosphate (R02748, EC 2.4.2.1). Catalysed by purine-nucleoside phosphorylase: xapA; purine-nucleoside phosphorylase: deoD.
AMP <=> Adenine. AMP + Diphosphate <=> Adenine + 5-Phospho-alpha-D-ribose 1-diphosphate (R00190, EC 2.4.2.7). Catalysed by adenine phosphoribosyltransferase: apt.
Inosine <=> IMP. ATP + Inosine <=> ADP + IMP (R01131, EC 2.7.1.73). Catalysed by inosine kinase: gsk (SMDB11_0387).
Inosine => Hypoxanthine. Inosine + H2O <=> Hypoxanthine + D-Ribose (R01770, EC 3.2.2.2). Catalysed by inosine/uridine nucleosidase: iunH (SMDB11_3635).
Adenosine <=> Adenine. Adenosine + Orthophosphate <=> Adenine + alpha-D-Ribose 1-phosphate (R01561, EC 2.4.2.1). Catalysed by purine-nucleoside phosphorylase: xapA; purine-nucleoside phosphorylase: deoD; purine-nucleoside/S-methyl-5'-thioadenosine phosphorylase / adenosine deaminase: SMDB11_0185; purine/pyrimidine-nucleoside phosphorylase: SMDB11_0293.
Xanthine => Xanthosine 5'-phosphate. Xanthosine 5'-phosphate + Diphosphate <=> Xanthine + 5-Phospho-alpha-D-ribose 1-diphosphate (R02142, EC 2.4.2.22, 2.4.2.8). Catalysed by hypoxanthine phosphoribosyltransferase: hpt; xanthine phosphoribosyltransferase: gpt (SMDB11_0221).
Xanthosine 5'-phosphate => Xanthosine. Xanthosine 5'-phosphate + H2O <=> Xanthosine + Orthophosphate (R02719, EC 3.1.3.5). Catalysed by 5'-nucleotidase: nagD; 5'/3'-nucleotidase: surE; 5'-nucleotidase / UDP-sugar diphosphatase: ushA.
Xanthosine <=> Xanthine. Xanthosine + Orthophosphate <=> Xanthine + alpha-D-Ribose 1-phosphate (R02297, EC 2.4.2.1). Catalysed by purine-nucleoside phosphorylase: xapA; purine-nucleoside phosphorylase: deoD; purine/pyrimidine-nucleoside phosphorylase: SMDB11_0293.
P1,P4-Bis(5'-adenosyl)tetraphosphate => ADP. P1,P4-Bis(5'-adenosyl)tetraphosphate + H2O <=> 2 ADP (R00125, EC 3.6.1.41). Catalysed by bis(5'-nucleosyl)-tetraphosphatase (symmetrical): apaH (SMDB11_0034).
ATP => AMP. ATP + H2O <=> AMP + Diphosphate (R00087, EC 3.6.1.9). Catalysed by nucleoside triphosphate diphosphatase: mazG (SMDB11_0110).
ATP => 3',5'-Cyclic AMP. ATP <=> 3',5'-Cyclic AMP + Diphosphate (R00089, EC 4.6.1.1). Catalysed by adenylate cyclase, class 1: cyaA (SMDB11_4283).
3',5'-Cyclic AMP => AMP. 3',5'-Cyclic AMP + H2O <=> AMP (R00191, EC 3.1.4.17, 3.1.4.53). Catalysed by 3',5'-cyclic-nucleotide phosphodiesterase: SMDB11_0496; 3',5'-cyclic-AMP phosphodiesterase: SMDB11_2651, icc (SMDB11_3506).
ATP => dATP. ATP + Formate <=> dATP + CO2 + H2O (R11634, EC 1.1.98.6). Catalysed by ribonucleoside-triphosphate reductase (formate): nrdD (SMDB11_4595).
GMP => IMP. IMP + Ammonia + NADP+ <=> GMP + NADPH + H+ (R01134, EC 1.7.1.7). Catalysed by GMP reductase: guaC (SMDB11_0090).
GMP <=> Guanosine. ATP + Guanosine <=> ADP + GMP (R01228, EC 2.7.1.73). Catalysed by inosine kinase: gsk.
Guanine => GMP. GMP + Diphosphate <=> Guanine + 5-Phospho-alpha-D-ribose 1-diphosphate (R01229, EC 2.4.2.22, 2.4.2.8). Catalysed by hypoxanthine phosphoribosyltransferase: hpt; xanthine phosphoribosyltransferase: gpt.
dGTP => dGMP. dGTP + H2O <=> dGMP + Diphosphate (R01855, EC 3.6.1.-). Catalysed by XTP/dITP diphosphohydrolase: rdgB (SMDB11_3441).
dGMP <=> Deoxyguanosine. dGMP + H2O <=> Deoxyguanosine + Orthophosphate (R01968, EC 3.1.3.5, 3.1.3.89). Catalysed by 5'-nucleotidase: nagD; 5'/3'-nucleotidase: surE; 5'-nucleotidase: SMDB11_2632; 5'-deoxynucleotidase: SMDB11_2703; 5'-nucleotidase / UDP-sugar diphosphatase: ushA.
dGMP <=> dGDP. ATP + dGMP <=> ADP + dGDP (R02090, EC 2.7.4.8). Catalysed by guanylate kinase: gmk.
N6-Succino-2-amino-2'-deoxyadenylate => dZMP. N6-Succino-2-amino-2'-deoxyadenylate <=> dZMP + Fumarate (R12851, EC 4.3.2.2). Catalysed by adenylosuccinate lyase: purB.
dZMP => dZDP. dZMP + ATP <=> dZDP + ADP (R12852, EC 2.7.4.8). Catalysed by guanylate kinase: gmk.
dZDP => dZTP. dZDP + ATP <=> dZTP + ADP (R12853, EC 2.7.4.6). Catalysed by nucleoside-diphosphate kinase: ndk.
Deoxyguanosine <=> Guanine. Deoxyguanosine + Orthophosphate <=> Guanine + 2-Deoxy-D-ribose 1-phosphate (R01969, EC 2.4.2.1). Catalysed by purine-nucleoside phosphorylase: xapA; purine-nucleoside phosphorylase: deoD.
dGTP => Deoxyguanosine. dGTP + H2O <=> Deoxyguanosine + Triphosphate (R01856, EC 3.1.5.1). Catalysed by dGTPase: dgt (SMDB11_0104).
GTP => GMP. GTP + H2O <=> GMP + Diphosphate (R00426, EC 3.6.1.9). Catalysed by nucleoside triphosphate diphosphatase: mazG.
GTP => Guanosine 3'-diphosphate 5'-triphosphate. ATP + GTP <=> AMP + Guanosine 3'-diphosphate 5'-triphosphate (R00429, EC 2.7.6.5). Catalysed by GTP pyrophosphokinase: relA (SMDB11_0109); GTP diphosphokinase / guanosine-3',5'-bis(diphosphate) 3'-diphosphatase: spoT (SMDB11_4081).
Guanosine 3'-diphosphate 5'-triphosphate <=> Guanosine 3',5'-bis(diphosphate). Guanosine 3'-diphosphate 5'-triphosphate + H2O <=> Guanosine 3',5'-bis(diphosphate) + Orthophosphate (R03409, EC 3.6.1.11, 3.6.1.40). Catalysed by exopolyphosphatase / guanosine-5'-triphosphate,3'-diphosphate pyrophosphatase: ppx (SMDB11_2935), gppA (SMDB11_4261).
Guanosine 3',5'-bis(diphosphate) <=> GDP. Guanosine 3',5'-bis(diphosphate) + H2O <=> GDP + Diphosphate (R00336, EC 3.1.7.2). Catalysed by GTP diphosphokinase / guanosine-3',5'-bis(diphosphate) 3'-diphosphatase: spoT.
GTP => 3',5'-Cyclic GMP. GTP <=> 3',5'-Cyclic GMP + Diphosphate (R00434, EC 4.6.1.1). Catalysed by adenylate cyclase, class 1: cyaA.
3',5'-Cyclic GMP => GMP. 3',5'-Cyclic GMP + H2O <=> GMP (R01234, EC 3.1.4.17). Catalysed by 3',5'-cyclic-nucleotide phosphodiesterase: SMDB11_0496.
GTP => dGTP. GTP + Formate <=> dGTP + CO2 + H2O (R11633, EC 1.1.98.6). Catalysed by ribonucleoside-triphosphate reductase (formate): nrdD.
ITP => IDP. ITP + H2O <=> IDP + Orthophosphate (R00719, EC 3.6.1.73). Catalysed by inosine/xanthosine triphosphatase: SMDB11_4757.
IDP <=> ITP. ATP + IDP <=> ADP + ITP (R00722, EC 2.7.4.6). Catalysed by nucleoside-diphosphate kinase: ndk.
ITP => IMP. ITP + H2O <=> IMP + Diphosphate (R00720, EC 3.6.1.66). Catalysed by XTP/dITP diphosphohydrolase: rdgB; nucleoside triphosphate diphosphatase: mazG.
ADP-ribose => D-Ribose 5-phosphate. ADP-ribose + H2O <=> AMP + D-Ribose 5-phosphate (R01054, EC 3.6.1.13, 3.6.1.-). Catalysed by ADP-ribose diphosphatase: nudF (SMDB11_3508); ADP compounds hydrolase: nudE (SMDB11_3858).
alpha-D-Ribose 1-phosphate <=> D-Ribose 5-phosphate (R01057, EC 5.4.2.2, 5.4.2.7). Catalysed by phosphoglucomutase: pgm (SMDB11_0484); phosphopentomutase: deoB (SMDB11_4742).
XTP => Xanthosine 5'-phosphate. XTP + H2O <=> Xanthosine 5'-phosphate + Diphosphate (R02720, EC 3.6.1.66). Catalysed by XTP/dITP diphosphohydrolase: rdgB.
dIDP <=> dITP. ATP + dIDP <=> ADP + dITP (R03530, EC 2.7.4.6). Catalysed by nucleoside-diphosphate kinase: ndk.
dITP => 2'-Deoxyinosine 5'-phosphate. dITP + H2O <=> 2'-Deoxyinosine 5'-phosphate + Diphosphate (R03531, EC 3.6.1.66). Catalysed by XTP/dITP diphosphohydrolase: rdgB.
2',3'-Cyclic AMP => 3'-AMP. 2',3'-Cyclic AMP + H2O <=> 3'-AMP (R03537, EC 3.1.4.16). Catalysed by 2',3'-cyclic-nucleotide 2'-phosphodiesterase / 3'-nucleotidase: SMDB11_0514, cpdB (SMDB11_4505).
3'-AMP => Adenosine. 3'-AMP + H2O <=> Adenosine + Orthophosphate (R01562, EC 3.1.3.6). Catalysed by 2',3'-cyclic-nucleotide 2'-phosphodiesterase / 3'-nucleotidase: SMDB11_0514, cpdB; 5'/3'-nucleotidase: surE.
2',3'-Cyclic GMP => Guanosine 3'-phosphate. 2',3'-Cyclic GMP + H2O <=> Guanosine 3'-phosphate (R05135, EC 3.1.4.16). Catalysed by 2',3'-cyclic-nucleotide 2'-phosphodiesterase / 3'-nucleotidase: SMDB11_0514, cpdB.
Guanosine 3'-phosphate => Guanosine. Guanosine 3'-phosphate + H2O <=> Guanosine + Orthophosphate (R02148, EC 3.1.3.6). Catalysed by 2',3'-cyclic-nucleotide 2'-phosphodiesterase / 3'-nucleotidase: SMDB11_0514, cpdB; 5'/3'-nucleotidase: surE.
Sulfate => Adenylyl sulfate. ATP + Sulfate <=> Diphosphate + Adenylyl sulfate (R00529, EC 2.7.7.4). Catalysed by sulfate adenylyltransferase subunit 1: cysN (SMDB11_0129); sulfate adenylyltransferase subunit 2: cysD (SMDB11_0128).
Adenylyl sulfate => 3'-Phosphoadenylyl sulfate. ATP + Adenylyl sulfate <=> ADP + 3'-Phosphoadenylyl sulfate (R00509, EC 2.7.1.25). Catalysed by adenylylsulfate kinase: cysC (SMDB11_0130).

## Compounds on the reference map, across all species
ATP; ADP; CO2; Ammonia; AMP; GDP; Glycine; DNA; GTP; RNA; Glyoxylate; 3'-Phosphoadenylyl sulfate; Adenosine 3',5'-bisphosphate; Sulfate; L-Glutamine; ITP; Urea; IDP; D-Ribose 5-phosphate; 5-Phospho-alpha-D-ribose 1-diphosphate; IMP; dATP; GMP; Adenine; Carbamoyl phosphate; dADP; Oxalate; Adenosine; Adenylyl sulfate; Guanine; Hypoxanthine; dGTP; HCO3-; Inosine; ADP-ribose; Deoxyguanosine; dAMP; dGDP; dGMP; Urate; Xanthine; Guanosine; Allantoate; Deoxyadenosine; 3',5'-Cyclic AMP; (S)-Ureidoglycolate; alpha-D-Ribose 1-phosphate; Xanthosine 5'-phosphate; XTP; Oxalureate; 3',5'-Cyclic GMP; Guanosine 3',5'-bis(diphosphate); P1,P4-Bis(5'-adenosyl)tetraphosphate; P1,P4-Bis(5'-guanosyl) tetraphosphate; dIDP; dITP; 3'-AMP; Oxamate; Xanthosine; (S)-Ureidoglycine; (R)(-)-Allantoin; (S)-Allantoin; 2',3'-Cyclic AMP; N-Formiminoglycine; 5-Phosphoribosylamine; Aminoimidazole ribotide; Adenosine tetraphosphate; Inosine 5'-tetraphosphate; N6-(1,2-Dicarboxyethyl)-AMP; 5'-Phosphoribosylglycinamide; 5-Amino-4-imidazolecarboxyamide; 5'-Phosphoribosyl-N-formylglycinamide; P1,P4-Bis(5'-xanthosyl) tetraphosphate; Guanosine 3'-diphosphate 5'-triphosphate; 2-(Formamido)-N1-(5'-phosphoribosyl)acetamidine; 1-(5'-Phosphoribosyl)-5-amino-4-imidazolecarboxamide; 1-(5'-Phosphoribosyl)-5-formamido-4-imidazolecarboxamide; 1-(5-Phospho-D-ribosyl)-5-amino-4-imidazolecarboxylate; 1-(5'-Phosphoribosyl)-5-amino-4-(N-succinocarboxamide)-imidazole; 5-Aminoimidazole; Deoxyinosine; Urate-3-ribonucleoside; 5-Ureido-4-imidazole carboxylate; 5-Amino-4-imidazole carboxylate; Acetyl adenylate; Guanosine 3'-phosphate; 2',3'-Cyclic GMP; Imidazolone; 2'-Deoxyinosine 5'-phosphate; P1,P3-Bis(5'-adenosyl) triphosphate; 5'-Benzoylphosphoadenosine; 5'-Butyrylphosphoinosine; 5-Hydroxyisourate; 5-Hydroxy-2-oxo-4-ureido-2,5-dihydro-1H-imidazole-5-carboxylate; 5-Carboxyamino-1-(5-phospho-D-ribosyl)imidazole; N6-Succino-2-amino-2'-deoxyadenylate; dZMP; dZDP; dZTP; 8-Hydroxyadenine; 2,8-Dihydroxyadenine

## Modules complete in this genome
De novo purine biosynthesis, PRPP + glutamine => IMP (M00048)
Adenine ribonucleotide biosynthesis, IMP => ADP,ATP (M00049)
Guanine ribonucleotide biosynthesis, IMP => GDP,GTP (M00050)
Deoxyribonucleotide biosynthesis, ADP/GDP/CDP/UDP => dATP/dGTP/dCTP/dUTP (M00053)
PRPP biosynthesis, ribose-5P => PRPP (M00005)

## Related pathways
Pentose phosphate pathway; Arginine biosynthesis; Alanine, aspartate and glutamate metabolism; Glycine, serine and threonine metabolism; Histidine metabolism; Glyoxylate and dicarboxylate metabolism; Thiamine metabolism; Riboflavin metabolism; Folate biosynthesis
